One subsystem of C_difficile_630 (cumbof/muODE), a genome-scale metabolic model of an organism or community that the file does not name: 8 reactions and 6 genes.

reaction | equation | compartment | EC | gene rule | PMID
Ethanol:NADP+ oxidoreductase | NADP + Ethanol <-> H+ + NADPH + Acetaldehyde | cytosol | 1.1.1.2 | NC_009089_1_1974 or NC_009089_1_3079 or NC_009089_1_3119 or NC_009089_1_347 | -
Glycerol:NADP+ oxidoreductase | NADP + Glycerol <-> H+ + NADPH + D-Glyceraldehyde | cytosol | 1.1.1.2 | NC_009089_1_1974 or NC_009089_1_3079 or NC_009089_1_3119 or NC_009089_1_347 | -
2-dehydro-3-deoxy-L-pentonate glycolaldehyde-lyase (pyruvate-forming) | 2-Dehydro-3-deoxy-L-pentonate <-> Pyruvate + Glycolaldehyde | cytosol | 4.1.2.28 | NC_009089_1_3113 | -
2-dehydro-3-deoxy-D-pentonate glycolaldehyde-lyase (pyruvate-forming) | 2-Dehydro-3-deoxy-D-xylonate <-> Pyruvate + Glycolaldehyde | cytosol | 4.1.2.28 | NC_009089_1_3113 | -
(R)-Mevalonate:NADP+ oxidoreductase | NADPH + Mevaldate -> NADP + Mevalonic acid | cytosol | 1.1.1.2 | NC_009089_1_1974 or NC_009089_1_3079 or NC_009089_1_3119 or NC_009089_1_347 | -
D-Xylonate hydro-lyase | D-Xylonate -> H2O + 2-Dehydro-3-deoxy-D-xylonate | cytosol | 4.2.1.82 | NC_009089_1_2090 | -
indole-3-ethanol:NADP+ oxidoreductase | NADP + Tryptophol <-> H+ + NADPH + Indoleacetaldehyde | cytosol | 1.1.1.2 | NC_009089_1_1974 or NC_009089_1_3079 or NC_009089_1_3119 or NC_009089_1_347 | -
6-Hydroxyhexanoate:NADP+ oxidoreductase | NADP + 6-Hydroxyhexanoate <-> H+ + NADPH + 6-Oxohexanoate | cytosol | 1.1.1.2 | NC_009089_1_1974 or NC_009089_1_3079 or NC_009089_1_3119 or NC_009089_1_347 | -

Genes: NC_009089_1_1974, NC_009089_1_3079, NC_009089_1_3119, NC_009089_1_347, NC_009089_1_3113, NC_009089_1_2090

Subsystem: ethylene glycol biosynthesis (engineered)